Arginine and proline metabolism in Fusobacterium periodonticum
Subsystem of 860.19 (emmamglass/PATHGENN), a genome-scale metabolic model of Fusobacterium periodonticum. It holds 19 reactions and 16 genes.
The model file names no subsystems; reactions are grouped by the subsystem or pathway that their identifiers have in BiGG, VMH, KEGG or MetaCyc, so a group may be only a fragment of its pathway.
Identifiers like fpei:C4N17_12150 are KEGG genes, often of other species, which seem to stand in for this genome's matching genes.

1. N4-Acetylaminobutanal:NAD+ oxidoreductase, EC 1.2.1.3
   N4-Acetylaminobutanal + H2O + NAD <-> 4-Acetamidobutanoate + NADH + 2 H+  (cytosol)
   Genes: fpei:C4N17_12150

2. 4-Aminobutyraldehyde:NAD+ oxidoreductase, EC 1.2.1.3
   4-Aminobutanal + H2O + NADP <-> GABA + NADPH + 2 H+  (cytosol)
   Genes: fpei:C4N17_12150

3. 1-pyrroline dehydrogenase, EC 1.2.1.-, 1.2.1.19, 1.2.1.3
   H2O + NAD + 4-Aminobutanal <-> NADH + 2 H+ + GABA  (cytosol)
   Genes: fpei:C4N17_12150

4. Carbamoyl-phosphate:L-ornithine carbamoyltransferase, EC 2.1.3.3
   Ornithine + Carbamoylphosphate -> Citrulline + Phosphate + H+  (cytosol)
   Genes: csci:HDCHBGLK_00892

5. Urea:carbon-dioxide ligase (ADP-forming), EC 6.3.4.6
   Urea + ATP + H2CO3 <-> Allophanate + ADP + Phosphate + H+  (cytosol)
   Genes: htq:FRZ44_06530

6. Urea-1-carboxylate amidohydrolase, EC 3.5.1.54
   Allophanate + H2O + 3 H+ -> 2 CO2 + 2 NH3  (cytosol)
   Genes: ndp:E2C04_14660 or rru:Rru_A1505

7. 4-Guanidinobutanamide amidohydrolase, EC 3.5.1.4
   4-Guanidinobutanamide + H2O -> 4-Guanidinobutanoate + NH3  (cytosol)
   Genes: lagg:B0E33_10030 or vei:Veis_0353

8. Ornithine Decarboxylase, EC 4.1.1.17
   Ornithine + H+ -> Putrescine + CO2  (cytosol)
   Genes: nsh:GXM_10276

9. Acetyl-Coa:Putrescine N-Acetyltransferase, EC 2.3.1.57
   Acetyl-CoA + Putrescine -> N-Acetylputrescine + CoA + H+  (cytosol)
   Genes: pnu:Pnuc_1664

10. Proline Racemase, EC 5.1.1.4
   L-Proline -> D-Proline  (cytosol)
   Genes: apra:G3A50_21160

11. ARGDC, EC 4.1.1.19
   L-Arginine + H+ <-> Agmatine + CO2  (cytosol)
   Genes: fpei:C4N17_11975

12. Creatinine amidohydrolase, EC 3.5.2.10
   Creatinine + H2O <-> Creatine  (cytosol)
   Genes: crs:FQB35_12790

13. L-erythro-4-Hydroxyglutamate:2-oxoglutarate aminotransferase, EC 2.6.1.1, 2.6.1.23
   (2S,4R)-2-amino-4-hydroxypentanedioate + 2-Oxoglutarate <-> (2R)-2-hydroxy-4-oxopentanedioate + L-Glutamate  (cytosol)
   Genes: fpei:C4N17_04590

14. Amino-Acid N-Acetyltransferase, EC 2.3.1.1
   Acetyl-CoA + L-Glutamate -> N-Acetyl-L-glutamate + CoA + H+  (cytosol)
   Genes: ade:Adeh_1022

15. Creatinine iminohydrolase, EC 3.5.4.1, 3.5.4.21
   H2O + H+ + Creatinine <-> N-Methylhydantoin + NH3  (cytosol)
   Genes: loki:Lokiarch_40350

16. 1-pyrroline-5-carboxylate reductase, EC 1.5.1.2
   NADP + L-Proline <-> 1-Pyrroline-5-carboxylate + NADPH + 2 H+  (cytosol)
   Genes: fpla:A4U99_07255

17. 1-pyrroline-5-carboxylate reductase, EC 1.5.1.2
   NAD + L-Proline <-> NADH + 2 H+ + 1-Pyrroline-5-carboxylate  (cytosol)
   Genes: fpla:A4U99_07255

18. HPROa, EC 1.5.1.2
   trans-4-Hydroxy-L-proline + NAD <-> 3-Hydroxy-L-1-pyrroline-5-carboxylate + NADH + 2 H+  (cytosol)
   Genes: fpla:A4U99_07255

19. L-hydroxyproline dehydrogenase (NADP), EC 1.5.1.2
   NADP + trans-4-Hydroxy-L-proline <-> NADPH + 2 H+ + 3-Hydroxy-L-1-pyrroline-5-carboxylate  (cytosol)
   Genes: fpla:A4U99_07255

Genes: fpei:C4N17_12150, csci:HDCHBGLK_00892, ade:Adeh_1022, htq:FRZ44_06530, lagg:B0E33_10030, vei:Veis_0353, nsh:GXM_10276, apra:G3A50_21160, fpei:C4N17_11975, crs:FQB35_12790, pnu:Pnuc_1664, ndp:E2C04_14660, rru:Rru_A1505, fpei:C4N17_04590, loki:Lokiarch_40350, fpla:A4U99_07255